One subsystem of Lactobacillus aquaticus DSM 21051 (Tjmoutinho/Lactobacillus), a genome-scale metabolic model of Liquorilactobacillus aquaticus DSM 21051: 7 reactions and 3 genes.
The model file names no subsystems; reactions are grouped by the subsystem or pathway that their identifiers have in BiGG, VMH, KEGG or MetaCyc, so a group may be only a fragment of its pathway.

- H2O + NAD + 3-Methylsalicylaldehyde ⇌ NADH + 2 H+ + 3-Methylsalicylate in the cytosol. rxn04723 (EC 1.2.1.-), encoded by 1423725_._3_._peg_._205 or 1423725_._3_._peg_._814.
- NAD + (2-Naphthyl)methanol ⇌ NADH + H+ + 2-Naphthaldehyde in the cytosol. (2-naphthyl)methanol:NAD+ oxidoreductase (EC 1.1.1.1), encoded by 1423725_._3_._peg_._2033.
- H2O + NAD + 2-Naphthaldehyde ⇌ NADH + 2 H+ + 2-Naphthoic acid in the cytosol. rxn04737 (EC 1.2.1.-), encoded by 1423725_._3_._peg_._205 or 1423725_._3_._peg_._814.
- H2O + NAD + Salicylaldehyde ⇌ NADH + 2 H+ + SALC in the cytosol. salicylaldehyde:NAD+ oxidoreductase (EC 1.2.1.-, 1.2.1.65), encoded by 1423725_._3_._peg_._205 or 1423725_._3_._peg_._814.
- NAD + 1-Naphthalenemethanol ⇌ NADH + H+ + 1-Naphthaldehyde in the cytosol. 1-hydroxymethylnaphthalene:NAD+ oxidoreductase (EC 1.1.1.1), encoded by 1423725_._3_._peg_._2033.
- H2O + NAD + 1-Naphthaldehyde ⇌ NADH + 2 H+ + 1-Naphthoic acid in the cytosol. rxn04727 (EC 1.2.1.-), encoded by 1423725_._3_._peg_._205 or 1423725_._3_._peg_._814.
- H2O + NAD + 4-Hydroxymethylsalicylaldehyde ⇌ NADH + 2 H+ + 4-Hydroxymethylsalicylate in the cytosol. rxn04744 (EC 1.2.1.-), encoded by 1423725_._3_._peg_._205 or 1423725_._3_._peg_._814.

Subsystem: Naphthalene degradation